Gut microbiome atlas model msp_0601c: Reactions with no subsystem (part 1 of 3)
Organism: Anaerofustis stercorihominis (metagenomic species pangenome msp_0601c)
454 reactions.

1. Triphosphate phosphohydrolase (rxn00106), EC 3.6.1.25, 3.6.1.1
   Phosphate + PPi => H2O + Triphosphate  (cytosol)

2. adenylate kinase (Inorganic triphosphate) (rxn10052), EC 2.7.4.3
   AMP + H+ + Triphosphate <=> ADP + PPi  (cytosol)

3. Adenosine 3',5'-bisphosphate 3'(2')-phosphohydrolase (rxn00137), EC 3.1.3.7
   H2O + Adenosine 3-5-bisphosphate => Phosphate + AMP + H+  (cytosol)

4. Acetamide amidohydrolase (rxn00231), EC 3.5.1.4
   H2O + Acetamide => NH3 + Acetate  (cytosol)

5. O-Acetylhomoserine succinate-lyase (adding cysteine) (rxn03382), EC 2.5.1.48
   Selenocysteine + O-Acetylhomoserine <=> Acetate + H+ + Selenocystathionine  (cytosol)

6. Selenocystathionine Lysteine-lyase (deaminating) (rxn03374), EC 4.4.1.1
   H2O + Selenocystathionine <=> NH3 + 2-Oxobutyrate + Selenocysteine  (cytosol)

7. (S)-2-Aceto-2-hydroxybutanoate pyruvate-lyase (carboxylating) (rxn03194), EC 2.2.1.6
   2-Oxobutyrate + 2-Hydroxyethyl-ThPP => TPP + 2-Aceto-2-hydroxybutanoate  (cytosol)

8. 2-Acetolactate pyruvate-lyase (carboxylating) (rxn02185), EC 2.2.1.6
   TPP + ALCTT <=> Pyruvate + 2-Hydroxyethyl-ThPP  (cytosol)

9. pyruvate:[dihydrolipoyllysine-residue (rxn01242), EC 1.2.4.1
   Pyruvate + H+ + Lipoamide => CO2 + S-Acetyldihydrolipoamide  (cytosol)

10. L-2,4-Diaminobutanoate:pyruvate aminotransferase (rxn01645), EC 2.6.1.46
   Pyruvate + L-2,4-Diaminobutyrate <=> L-Alanine + L-Aspartate4-semialdehyde  (cytosol)

11. N-Acetylmuramoyl-Ala amidohydrolase (rxn02875), EC 3.5.1.28
   H2O + N-Acetylmuramoyl-Ala <=> L-Alanine + N-Acetyl-D-muramoate  (cytosol)

12. N-Acetylmuramoyl-Ala amidohydrolase (rxn14346), EC 3.5.1.28
   H2O + N-Acetylmuramoyl-Ala <=> L-Alanine + N-Acetylmuramate  (cytosol)

13. Biomass_Bacteria
   54.613 H2O + 59.98 ATP + 0.001787 NAD + 4.5e-05 NADH + 0.000335 NADPH + 0.000112 NADP + 0.000168 CoA + 0.01128 NH3 + 0.000223 FAD + 0.000223 Pyridoxal phosphate + 0.000223 S-Adenosyl-L-methionine + 0.000279 Acetyl-CoA + 0.2557 L-Glutamate + 0.000223 Heme + 0.003008 Mn2+ + 0.5953 Glycine + 0.003008 Zn2+ + 0.4991 L-Alanine + 0.2091 GTP + 0.3334 L-Lysine + 0.2342 L-Aspartate + 0.000223 GSH + 0.00376 Sulfate + 0.2874 L-Arginine + 0.1298 CTP + 0.2557 L-Glutamine + 0.2097 L-Serine + 0.000223 TPP + 0.003008 Cu2+ + 0.1493 L-Methionine + 0.1401 UTP + 0.004512 Ca2+ + 0.05523 L-Tryptophan + 0.18 L-Phenylalanine + 0.134 L-Tyrosine + 3.1e-05 Malonyl-CoA + 9.8e-05 Succinyl-CoA + 0.08899 L-Cysteine + 0.000223 Tetrahydrofolate + 0.004512 Cl- + 0.4378 L-Leucine + 0.02481 dATP + 0.03327 Putrescine + 0.0921 L-Histidine + 0.000223 5-10-Methylenetetrahydrofolate + 0.2148 L-Proline + 0.2342 L-Asparagine + 0.003008 Co2+ + 0.4119 L-Valine + 0.2465 L-Threonine + 0.000223 10-Formyltetrahydrofolate + 0.000223 Chorismate + 0.000223 Riboflavin + 0.02561 dGTP + 0.007519 Mg + 0.006744 Spermidine + 0.2823 L-Isoleucine + 0.000223 5-Methyltetrahydrofolate + 0.02561 dCTP + 0.02481 TTP + 0.000223 Siroheme + 5.5e-05 Bactoprenyl diphosphate + 0.006767 Fe2+ + 0.006767 fe3 + 0.001345 two linked disacharide tripeptide murein units (uncrosslinked, middle of chain) + 0.000605 two disacharide linked murein units, tripeptide crosslinked tetrapeptide (A2pm->D-ala) (middle of chain) + 0.005381 two linked disacharide tetrapeptide murein units (uncrosslinked, middle of chain) + 0.005448 two disacharide linked murein units, tetrapeptide corsslinked tetrapeptide (A2pm->D-ala) (middle of chain) + 0.000673 three disacharide linked murein units (tetrapeptide crosslinked tetrapeptide (A2pm->D-ala) & tetrapeptide corsslinked tetrapeptide (A2pm->D-ala)) (middle of chain) => 59.81 ADP + 58.8062 Phosphate + 0.7498 PPi + 59.81 H+ + Biomass  (cytosol)

14. rxn05938, EC 1.2.7.1
   CoA + Pyruvate + Oxidizedferredoxin => CO2 + Acetyl-CoA + H+ + Reducedferredoxin  (cytosol)

15. Acetyl-CoA:maltose O-acetyltransferase (rxn01133), EC 2.3.1.79
   Acetyl-CoA + Maltose => CoA + Acetyl-maltose  (cytosol)

16. Acetyl-CoA:kanamycin-B N6'-acetyltransferase (rxn01379), EC 2.3.1.82
   Acetyl-CoA + Bekanamycin => CoA + H+ + N6'-Acetylkanamycin-B  (cytosol)

17. Acetyl-CoA:chloramphenicol O3-acetyltransferase (rxn02199), EC 2.3.1.28
   Acetyl-CoA + Chloramphenicol => CoA + Chloramphenicol 3-acetate  (cytosol)

18. Acyl-CoA:beta-D-galactoside 6-acetyltransferase (rxn06190), EC 2.3.1.18
   Acetyl-CoA + beta-D-Galactoside => CoA + 6-Acetyl-beta-D-galactoside  (cytosol)

19. Acetyl-CoA:carbon-dioxide ligase (ADP-forming) (rxn06673), EC 6.4.1.2
   Acetyl-CoA + Carboxybiotin-carboxyl-carrier protein => Malonyl-CoA + Holo-[carboxylase]  (cytosol)

20. biotin-carboxyl-carrier-protein:carbon-dioxide ligase (ADP-forming) (rxn06672), EC 6.3.4.14
   ATP + H2CO3 + Holo-[carboxylase] <=> ADP + Phosphate + H+ + Carboxybiotin-carboxyl-carrier protein  (cytosol)

21. D-glucose O-acetyltransferase (rxn08607), EC 2.3.1.79
   Acetyl-CoA + D-Glucose => CoA + 6-Acetyl-D-glucose  (cytosol)

22. Spermidine acetyltransferase (N8) (rxn09265), EC 2.3.1.57
   Acetyl-CoA + Spermidine => CoA + H+ + N8-Acetylspermidine  (cytosol)

23. Spermidine acetyltransferase (spermine) (rxn09949), EC 2.3.1.57
   2 Acetyl-CoA + Spermine => 2 CoA + 2 H+ + N1,N12-Diacetylspermine  (cytosol)

24. acetyl-CoA:phosphinothricin N-acetyltransferase (rxn14279), EC 2.3.1.183
   Acetyl-CoA + Phosphinothricin <=> CoA + N-Acetylphinothricin  (cytosol)

25. L-Glutamate:ferredoxin oxidoreductase (transaminating) (rxn05760), EC 1.4.7.1
   2 L-Glutamate + Oxidizedferredoxin <=> 2-Oxoglutarate + L-Glutamine + 2 H+ + Reducedferredoxin  (cytosol)

26. 4-Hydroxy-L-glutamate:2-oxoglutarate aminotransferase (rxn02339), EC 2.6.1.23, 2.6.1.1
   2-Oxoglutarate + 4-Hydroxy-L-glutamate <=> L-Glutamate + 4-Hydroxy-2-oxoglutarate  (cytosol)

27. 10-Formyltetrahydrofolate:L-glutamate ligase (ADP-forming) (rxn01210), EC 6.3.2.12, 6.3.2.17
   ATP + L-Glutamate + 10-Formyltetrahydrofolate => ADP + Phosphate + H+ + 10-Formyl-THF-L-glutamate  (cytosol)

28. 10-Formyltetrahydrofolyl L-glutamate:L-glutamate gamma-ligase (rxn06882), EC 6.3.2.17
   ATP + L-Glutamate + 10-Formyl-THF-L-glutamate => ADP + Phosphate + H+ + 10-Formyl-THF-polyglutamate  (cytosol)

29. Aromatic-amino-acid:2-oxoglutarate aminotransferase (rxn02236), EC 2.6.1.57
   L-Glutamate + Aromatic oxo acid => 2-Oxoglutarate + 3 H+ + Aromatic amino acid  (cytosol)

30. glutamate synthase (F420) (rxn10535)
   2-Oxoglutarate + L-Glutamine + coenzyme ferredoxin 420-2 (reduced) <=> 2 L-Glutamate + coenzyme ferredoxin 420-2 (oxidized)  (cytosol)

31. isopentenyl diphosphate isomerase (type3) (rxn10565)
   NADPH + H+ + Isopentenyldiphosphate + coenzyme ferredoxin 420-2 (oxidized) <=> NADP + DMAPP + coenzyme ferredoxin 420-2 (reduced)  (cytosol)

32. rxn11732, EC 1.1.1.95
   NADH + 2-Oxoglutarate + H+ => NAD + 2-Hydroxyglutarate  (cytosol)

33. Ferredoxin:NADP+ oxidoreductase (rxn05937), EC 1.18.1.2
   NADP + H+ + Reducedferredoxin <=> NADPH + Oxidizedferredoxin  (cytosol)

34. Reduced ferredoxin:H+ oxidoreductase (rxn05759), EC 1.12.7.2
   2 Oxidizedferredoxin + H2 => 2 H+ + 2 Reducedferredoxin  (cytosol)

35. 2-oxobutanoate:ferredoxin 2-oxidoreductase (CoA-propionylating) (rxn05940), EC 1.2.7.1, 1.2.7.2
   CoA + 2-Oxobutyrate + Oxidizedferredoxin <=> CO2 + H+ + Propionyl-CoA + Reducedferredoxin  (cytosol)

36. Phosphoenolpyruvate:protein-L-histidine N-pros-phosphotransferase (rxn06200), EC 2.7.3.9
   Pyruvate + H+ + Protein N-pros-phosphohistidine => Phosphoenolpyruvate + Protein histidine  (cytosol)

37. CTP:pyruvate O2-phosphotransferase (rxn00411), EC 2.7.1.40
   Phosphoenolpyruvate + CDP => Pyruvate + CTP  (cytosol)

38. PDH2 (rxn10951), EC 1.2.7.1
   CoA + Pyruvate + FMN + H+ => CO2 + Acetyl-CoA + FMNH2  (cytosol)

39. TMDSf (rxn11007), EC 2.1.1.45
   5-10-Methylenetetrahydrofolate + dUMP + FMNH2 <=> FMN + Tetrahydrofolate + dTMP  (cytosol)

40. rxn90004, EC 2.7.1.40
   Pyruvate + dCTP <=> Phosphoenolpyruvate + dCDP  (cytosol)

41. UTP:pyruvate O2-phosphotransferase (rxn00460), EC 2.7.1.40
   UDP + Phosphoenolpyruvate => Pyruvate + UTP  (cytosol)

42. rxn90005, EC 2.7.1.40
   Pyruvate + TTP <=> Phosphoenolpyruvate + dTDP  (cytosol)

43. ITP:pyruvate O2-phosphotransferase (rxn00517), EC 2.7.1.40
   Phosphoenolpyruvate + IDP => Pyruvate + ITP  (cytosol)

44. ITP:D-fructose-6-phosphate 1-phosphotransferase (rxn00557), EC 2.7.1.11
   ITP + D-fructose-6-phosphate => IDP + D-fructose-1,6-bisphosphate  (cytosol)

45. adentylate kinase (ITP) (rxn08067), EC 2.7.4.3
   AMP + ITP <=> ADP + IDP  (cytosol)

46. ITP:Sedoheptulose 7-phosphate 1-phosphotransferase (rxn01348), EC 2.7.1.11
   ITP + Sedoheptulose7-phosphate => IDP + Sedoheptulose 1,7-bisphosphate  (cytosol)

47. UTP:D-fructose-6-phosphate 1-phosphotransferase (rxn00556), EC 2.7.1.11
   UTP + D-fructose-6-phosphate => UDP + D-fructose-1,6-bisphosphate  (cytosol)

48. UTP:Sedoheptulose 7-phosphate 1-phosphotransferase (rxn01347), EC 2.7.1.11
   UTP + Sedoheptulose7-phosphate => UDP + Sedoheptulose 1,7-bisphosphate  (cytosol)

49. UDP-N-acetylglucosamine diphosphorylase (rxn09486), EC 2.7.7.23
   UTP + N-Acetyl-D-glucosamine1-phosphate <=> PPi + UDP-N-acetyl-D-galactosamine  (cytosol)

50. UDP-N-acetyl-D-galactosamine pyrophosphohydrolase (periplasm) (rxn09340), EC 3.6.1.45
   H2O + UDP-N-acetyl-D-galactosamine => UMP + N-Acetyl-D-galactosamine 1-phosphate  (cytosol)

51. UDPMurAc(oyl-L-Ala-D-gamma-Glu-L-Lys-D-Ala-D-Ala):undecaprenyl- (rxn03902), EC 2.7.8.13
   Undecaprenylphosphate + UDP-N-acetylmuramoyl-L-alanyl-D-glutamyl-L-lysyl-D-alanyl-D-alanine <=> UMP + N-acetylmuramoyl-L-alanyl-D-glutamyl-L-lysyl-D-alanyl-D-alanine-diphosphoundecaprenol  (cytosol)

52. UDP-N-acetylglucosamine-N-acetylmuramyl-(pentapeptide)pyrophosphoryl-undecaprenol N-acetylglucosamine transferase (rxn03405), EC 2.4.1.227
   UDP-N-acetylglucosamine + N-acetylmuramoyl-L-alanyl-D-glutamyl-L-lysyl-D-alanyl-D-alanine-diphosphoundecaprenol <=> UDP + Undecaprenyl-diphospho-N-acetylmuramoyl-(N-acetylglucosamine)-L-alanyl-D-glutamyl-L-lysyl-D-alanyl-D-alanine  (cytosol)

53. Undecaprenyl-diphospho-N-acetylmuramoyl-(N-acetylglucosamine)- (rxn03406), EC 6.3.1.2
   ATP + NH3 + Undecaprenyl-diphospho-N-acetylmuramoyl-(N-acetylglucosamine)-L-alanyl-D-glutamyl-L-lysyl-D-alanyl-D-alanine => ADP + Phosphate + H+ + Undecaprenyl-diphospho-N-acetylmuramoyl-(N-acetylglucosamine)-L-alanyl-D-glutaminyl-L-lysyl-D-alanyl-D-alanine  (cytosol)

54. CTP:D-fructose-6-phosphate 1-phosphotransferase (rxn00554), EC 2.7.1.11
   CTP + D-fructose-6-phosphate => CDP + D-fructose-1,6-bisphosphate  (cytosol)

55. CTP:Sedoheptulose 7-phosphate 1-phosphotransferase (rxn01346), EC 2.7.1.11
   CTP + Sedoheptulose7-phosphate => CDP + Sedoheptulose 1,7-bisphosphate  (cytosol)

56. CDP-diacylglycerol synthetase (n-C12:0) (rxn08306), EC 2.7.7.41
   CTP + 1,2-didodecanoyl-sn-glycerol 3-phosphate <=> PPi + CDP-1,2-didodecanoylglycerol  (cytosol)

57. Phosphatidylglycerol synthase (n-C12:0) (rxn09108), EC 2.7.8.5
   Glycerol-3-phosphate + CDP-1,2-didodecanoylglycerol <=> CMP + Phosphatidylglycerophosphate didodecanoyl  (cytosol)

58. phosphatidylglycerol phosphate phosphatase (n-C14:0) (rxn09101), EC 3.1.3.27
   H2O + Phosphatidylglycerophosphate didodecanoyl => Phosphate + H+ + Phosphatidylglycerol didodecanoyl  (cytosol)

59. CDP-diacylglycerol synthetase (n-C14:0) (rxn08307), EC 2.7.7.41
   CTP + 1,2-ditetradecanoyl-sn-glycerol 3-phosphate <=> PPi + CDP-1,2-ditetradecanoylglycerol  (cytosol)

60. Phosphatidylglycerol synthase (n-C14:0) (rxn09109), EC 2.7.8.5
   Glycerol-3-phosphate + CDP-1,2-ditetradecanoylglycerol <=> CMP + Phosphatidylglycerophosphate ditetradecanoyl  (cytosol)

61. phosphatidylglycerol phosphate phosphatase (n-C14:0) (rxn09102), EC 3.1.3.27
   H2O + Phosphatidylglycerophosphate ditetradecanoyl => Phosphate + H+ + Phosphatidylglycerol ditetradecanoyl  (cytosol)

62. CDP-diacylglycerol synthetase (n-C14:1) (rxn08308), EC 2.7.7.41
   CTP + 1,2-ditetradec-7-enoyl-sn-glycerol 3-phosphate <=> PPi + CDP-1,2-ditetradec-7-enoylglycerol  (cytosol)

63. Phosphatidylglycerol synthase (n-C14:1) (rxn09110), EC 2.7.8.5
   Glycerol-3-phosphate + CDP-1,2-ditetradec-7-enoylglycerol <=> CMP + Phosphatidylglycerophosphate ditetradec-7-enoyl  (cytosol)

64. phosphatidylglycerol phosphate phosphatase (n-C14:1) (rxn09103), EC 3.1.3.27
   H2O + Phosphatidylglycerophosphate ditetradec-7-enoyl => Phosphate + H+ + Phosphatidylglycerol ditetradec-7-enoyl  (cytosol)

65. CDP-diacylglycerol synthetase (n-C16:0) (rxn08309), EC 2.7.7.41
   CTP + 1,2-dihexadecanoyl-sn-glycerol 3-phosphate <=> PPi + CDP-1,2-dihexadecanoylglycerol  (cytosol)

66. Phosphatidylglycerol synthase (n-C16:0) (rxn09111), EC 2.7.8.5
   Glycerol-3-phosphate + CDP-1,2-dihexadecanoylglycerol => CMP + Phosphatidylglycerophosphate dihexadecanoyl  (cytosol)

67. phosphatidylglycerol phosphate phosphatase (n-C16:0) (rxn09104), EC 3.1.3.27
   H2O + Phosphatidylglycerophosphate dihexadecanoyl => Phosphate + H+ + Phosphatidylglycerol dihexadecanoyl  (cytosol)

68. CDP-diacylglycerol synthetase (n-C16:1) (rxn08310), EC 2.7.7.41
   CTP + 1,2-dihexadec-9-enoyl-sn-glycerol 3-phosphate <=> PPi + CDP-1,2-dihexadec-9-enoylglycerol  (cytosol)

69. Phosphatidylglycerol synthase (n-C16:1) (rxn09112), EC 2.7.8.5
   Glycerol-3-phosphate + CDP-1,2-dihexadec-9-enoylglycerol <=> CMP + Phosphatidylglycerophosphate dihexadec-9-enoyl  (cytosol)

70. phosphatidylglycerol phosphate phosphatase (n-C16:1) (rxn09105), EC 3.1.3.27
   H2O + Phosphatidylglycerophosphate dihexadec-9-enoyl => Phosphate + H+ + Phosphatidylglycerol dihexadec-9-enoyl  (cytosol)

71. CDP-diacylglycerol synthetase (n-C18:0) (rxn08311), EC 2.7.7.41
   CTP + 1,2-dioctadecanoyl-sn-glycerol 3-phosphate <=> PPi + CDP-1,2-dioctadecanoylglycerol  (cytosol)

72. Phosphatidylglycerol synthase (n-C18:0) (rxn09113), EC 2.7.8.5
   Glycerol-3-phosphate + CDP-1,2-dioctadecanoylglycerol <=> CMP + Phosphatidylglycerophosphate dioctadecanoyl  (cytosol)

73. phosphatidylglycerol phosphate phosphatase (n-C18:0) (rxn09106), EC 3.1.3.27
   H2O + Phosphatidylglycerophosphate dioctadecanoyl => Phosphate + H+ + Phosphatidylglycerol dioctadecanoyl  (cytosol)

74. CDP-diacylglycerol synthetase (n-C18:1) (rxn08312), EC 2.7.7.41
   CTP + 1,2-dioctadec-11-enoyl-sn-glycerol 3-phosphate <=> PPi + CDP-1,2-dioctadec-11-enoylglycerol  (cytosol)

75. Phosphatidylglycerol synthase (n-C18:1) (rxn09114), EC 2.7.8.5
   Glycerol-3-phosphate + CDP-1,2-dioctadec-11-enoylglycerol <=> CMP + Phosphatidylglycerophosphate dioctadec-11-enoyl  (cytosol)

76. phosphatidylglycerol phosphate phosphatase (n-C18:1) (rxn09107), EC 3.1.3.27
   H2O + Phosphatidylglycerophosphate dioctadec-11-enoyl => Phosphate + H+ + Phosphatidylglycerol dioctadec-11-enoyl  (cytosol)

77. ribonucleoside-triphosphate reductase (CTP) (flavodoxin) (rxn09237)
   CTP + flavodoxin (reduced) <=> H2O + dCTP + flavodoxin (oxidized)  (cytosol)

78. flavodoxin reductase (NADPH) (rxn08519), EC 1.18.1.2
   NADPH + H+ + flavodoxin (oxidized) <=> NADP + flavodoxin (reduced)  (cytosol)

79. ribonucleoside-triphosphate reductase (ATP) (flavodoxin) (rxn09235)
   ATP + flavodoxin (reduced) <=> H2O + dATP + flavodoxin (oxidized)  (cytosol)

80. rxn90003, EC 2.7.2.3
   H+ + dATP + 3-Phosphoglycerate <=> dADP + 1,3-Bisphospho-D-glycerate  (cytosol)

81. 3-Phospho-D-glyceroyl phosphate phosphohydrolase (rxn01103), EC 3.6.1.7
   H2O + 1,3-Bisphospho-D-glycerate => Phosphate + 2 H+ + 3-Phosphoglycerate  (cytosol)

82. rxn90002, EC 2.7.2.3
   H+ + 3-Phosphoglycerate + dGTP <=> 1,3-Bisphospho-D-glycerate + dGDP  (cytosol)

83. phosphopantothenate-cysteine ligase (rxn10003), EC 6.3.2.5
   CTP + L-Cysteine + 4-phosphopantothenate => Phosphate + H+ + CDP + (R)-4'-Phosphopantothenoyl-L-cysteine  (cytosol)

84. isoheptadecanoyl-phosphatidate cytidylyltransferase (rxn10220), EC 2.7.7.41
   CTP + 1,2-diisoheptadecanoyl-sn-glycerol 3-phosphate <=> PPi + CDP-1,2-diisoheptadecanoylglycerol  (cytosol)

85. isoheptadecanoyl-CDPdiacylglycerol:sn-glycerol-3-phosphate 3-phosphatidyltransferase (rxn10259), EC 2.7.8.5
   Glycerol-3-phosphate + CDP-1,2-diisoheptadecanoylglycerol => CMP + Diisoheptadecanoylphosphatidylglycerophosphate  (cytosol)

86. isoheptadecanoyl-Phosphatidylglycerophosphate phosphohydrolase (rxn10265), EC 3.1.3.27
   H2O + Diisoheptadecanoylphosphatidylglycerophosphate => Phosphate + H+ + Diisoheptadecanoylphosphatidylglycerol  (cytosol)

87. anteisoheptadecanoyl-phosphatidate cytidylyltransferase (rxn10221), EC 2.7.7.41
   CTP + 1,2-dianteisoheptadecanoyl-sn-glycerol 3-phosphate <=> PPi + CDP-1,2-dianteisoheptadecanoylglycerol  (cytosol)

88. anteisoheptadecanoyl-CDPdiacylglycerol:sn-glycerol-3-phosphate 3-phosphatidyltransferase (rxn10260), EC 2.7.8.5
   Glycerol-3-phosphate + CDP-1,2-dianteisoheptadecanoylglycerol => CMP + Dianteisoheptadecanoylphosphatidylglycerophosphate  (cytosol)

89. anteisoheptadecanoyl-Phosphatidylglycerophosphate phosphohydrolase (rxn10266), EC 3.1.3.27
   H2O + Dianteisoheptadecanoylphosphatidylglycerophosphate => Phosphate + H+ + Dianteisoheptadecanoylphosphatidylglycerol  (cytosol)

90. isotetradecanoyl-phosphatidate cytidylyltransferase (rxn10222), EC 2.7.7.41
   CTP + 1,2-diisotetradecanoyl-sn-glycerol 3-phosphate <=> PPi + CDP-1,2-diisotetradecanoylglycerol  (cytosol)

91. isotetradecanoyl-CDPdiacylglycerol:sn-glycerol-3-phosphate 3-phosphatidyltransferase (rxn10261), EC 2.7.8.5
   Glycerol-3-phosphate + CDP-1,2-diisotetradecanoylglycerol => CMP + Diisotetradecanoylphosphatidylglycerophosphate  (cytosol)

92. isotetradecanoyl-Phosphatidylglycerophosphate phosphohydrolase (rxn10267), EC 3.1.3.27
   H2O + Diisotetradecanoylphosphatidylglycerophosphate => Phosphate + H+ + Diisotetradecanoylphosphatidylglycerol  (cytosol)

93. isopentadecanoyl-phosphatidate cytidylyltransferase (rxn10223), EC 2.7.7.41
   CTP + 1,2-diisopentadecanoyl-sn-glycerol 3-phosphate <=> PPi + CDP-1,2-diisopentadecanoylglycerol  (cytosol)

94. isopentadecanoyl-CDPdiacylglycerol:sn-glycerol-3-phosphate 3-phosphatidyltransferase (rxn10262), EC 2.7.8.5
   Glycerol-3-phosphate + CDP-1,2-diisopentadecanoylglycerol => CMP + Diisopentadecanoylphosphatidylglycerophosphate  (cytosol)

95. isopentadecanoyl-Phosphatidylglycerophosphate phosphohydrolase (rxn10268), EC 3.1.3.27
   H2O + Diisopentadecanoylphosphatidylglycerophosphate => Phosphate + H+ + Diisopentadecanoylphosphatidylglycerol  (cytosol)

96. anteisopentadecanoyl-phosphatidate cytidylyltransferase (rxn10224), EC 2.7.7.41
   CTP + 1,2-dianteisopentadecanoyl-sn-glycerol 3-phosphate <=> PPi + CDP-1,2-dianteisopentadecanoylglycerol  (cytosol)

97. anteisopentadecanoyl-CDPdiacylglycerol:sn-glycerol-3-phosphate 3-phosphatidyltransferase (rxn10263), EC 2.7.8.5
   Glycerol-3-phosphate + CDP-1,2-dianteisopentadecanoylglycerol => CMP + Dianteisopentadecanoylphosphatidylglycerophosphate  (cytosol)

98. anteisopentadecanoyl-Phosphatidylglycerophosphate phosphohydrolase (rxn10269), EC 3.1.3.27
   H2O + Dianteisopentadecanoylphosphatidylglycerophosphate => Phosphate + H+ + Dianteisopentadecanoylphosphatidylglycerol  (cytosol)

99. isohexadecanoyl-phosphatidate cytidylyltransferase (rxn10225), EC 2.7.7.41
   CTP + 1,2-diisohexadecanoyl-sn-glycerol 3-phosphate <=> PPi + CDP-1,2-diisohexadecanoylglycerol  (cytosol)

100. isohexadecanoyl-CDPdiacylglycerol:sn-glycerol-3-phosphate 3-phosphatidyltransferase (rxn10264), EC 2.7.8.5
   Glycerol-3-phosphate + CDP-1,2-diisohexadecanoylglycerol => CMP + Diisohexadecanoylphosphatidylglycerophosphate  (cytosol)

101. isohexadecanoyl-Phosphatidylglycerophosphate phosphohydrolase (rxn10270), EC 3.1.3.27
   H2O + Diisohexadecanoylphosphatidylglycerophosphate => Phosphate + H+ + Diisohexadecanoylphosphatidylglycerol  (cytosol)

102. D-xylulose-5-phosphate:thiamin diphosphate (rxn04676), EC 2.2.1.1, 2.2.1.3
   TPP + D-Xylulose5-phosphate <=> Glyceraldehyde3-phosphate + 2-(1,2-Dihydroxyethyl)-TPP  (cytosol)

103. D-Sedoheptulose-7-phosphate:thiamin diphosphate (rxn04678), EC 2.2.1.1
   TPP + Sedoheptulose7-phosphate <=> ribose-5-phosphate + 2-(1,2-Dihydroxyethyl)-TPP  (cytosol)

104. trans-1,2-dihydrobenzene-1,2-diol:NADP+ oxidoreductase (rxn00585), EC 1.3.1.20
   NADP + trans-1,2-Dihydrobenzene-1,2-diol => NADPH + H+ + Catechol  (cytosol)

105. Succinyl-CoA:glycine C-succinyl-transferase(decarboxylating) (rxn00600), EC 2.3.1.37
   Glycine + Succinyl-CoA <=> CoA + 2-Amino-3-oxoadipate  (cytosol)

106. Succinyl-CoA:glycine C-succinyl-transferase(decarboxylating) (rxn01627), EC 2.3.1.37
   H+ + 2-Amino-3-oxoadipate => CO2 + 5-Aminolevulinate  (cytosol)

107. Glycerophosphodiester glycerophosphohydrolase (rxn00622), EC 3.1.4.46
   H2O + Glycerophosphodiester => Alcohol + Glycerol-3-phosphate  (cytosol)

108. thiol-containing-reductant:hydroperoxide oxidoreductase (rxn12013), EC 1.11.1.15
   H2O + Alcohol + R-S-S-R => 2 RSH + ROOH  (cytosol)

109. thiol-containing-reductant:hydroperoxide oxidoreductase (rxn07199), EC 1.11.1.15
   2 RSH + ROOH <=> H2O + ROH + R-S-S-R  (cytosol)

110. G3POA_BS (rxn05269), EC 2.3.1.15
   Glycerol-3-phosphate + 0.1 Palmitoyl-CoA + 0.03 strcoa + 0.03 Myristoyl-CoA + 0.07 fa11coa + 0.17 fa12coa + 0.01 fa1coa + 0.2 fa3coa + 0.34 fa4coa + 0.05 fa6coa <=> CoA + 0.01 1ag3p_BS  (cytosol)

111. glycerol-3-phosphate O-acyltransferase (rxn10410), EC 2.3.1.15
   Glycerol-3-phosphate + 0.1 Palmitoyl-CoA + 0.03 strcoa + 0.03 Myristoyl-CoA + 0.07 Iso-C17:0 CoA + 0.17 Anteiso-C17:0 CoA + 0.01 Iso-C14:0 CoA + 0.2 Iso-C15:0 CoA + 0.34 Anteiso-C15:0 CoA + 0.05 Iso-C16:0 CoA <=> CoA + 0.01 1ag3p_BS  (cytosol)

112. glycerol-3-phosphate acyltransferase (C12:0) (rxn08546), EC 2.3.1.15
   Glycerol-3-phosphate + Dodecanoyl-ACP => ACP + 1-dodecanoyl-sn-glycerol 3-phosphate  (cytosol)

113. tetradecanoyl-ACP:[acyl-carrier-protein] transferase (rxn05457), EC 2.3.1.1
   CoA + Myristoyl-ACP <=> Myristoyl-CoA + ACP  (cytosol)

114. myristoyl-glycerol-3-phosphate O-acyltransferase (rxn10203), EC 2.3.1.15
   Glycerol-3-phosphate + Myristoyl-CoA => CoA + 1-tetradecanoyl-sn-glycerol 3-phosphate  (cytosol)

115. 1-tetradecanoyl-sn-glycerol 3-phosphate O-acyltransferase (n-C14:0) (rxn08084), EC 2.3.1.51
   Myristoyl-ACP + 1-tetradecanoyl-sn-glycerol 3-phosphate => ACP + 1,2-ditetradecanoyl-sn-glycerol 3-phosphate  (cytosol)

116. 1-tetradec-7-enoyl-sn-glycerol 3-phosphate O-acyltransferase (n-C14:1) (rxn08085), EC 2.3.1.51
   Tetradecenoyl-ACP + 1-tetradec-7-enoyl-sn-glycerol 3-phosphate <=> ACP + 1,2-ditetradec-7-enoyl-sn-glycerol 3-phosphate  (cytosol)

117. 1-octadec-7-enoyl-sn-glycerol 3-phosphate O-acyltransferase (n-C18:1) (rxn08089), EC 2.3.1.51
   Octadecenoyl-ACP + 1-octadec-11-enoyl-sn-glycerol 3-phosphate <=> ACP + 1,2-dioctadec-11-enoyl-sn-glycerol 3-phosphate  (cytosol)

118. glycerol-3-phosphate acyltransferase (C14:1) (rxn08548), EC 2.3.1.15
   Glycerol-3-phosphate + Tetradecenoyl-ACP <=> ACP + 1-tetradec-7-enoyl-sn-glycerol 3-phosphate  (cytosol)

119. glycerol-3-phosphate acyltransferase (C18:1) (rxn08552), EC 2.3.1.15
   Glycerol-3-phosphate + Octadecenoyl-ACP <=> ACP + 1-octadec-11-enoyl-sn-glycerol 3-phosphate  (cytosol)

120. Lysophospholipase L1 (2-acylglycerophosphotidate, n-C18:1) (periplasm) (rxn08802), EC 3.1.1.5
   H2O + 1-octadec-11-enoyl-sn-glycerol 3-phosphate => H+ + Glycerol-3-phosphate + octadecenoate  (cytosol)

121. glycerol-3-phosphate acyltransferase (C14:0) (rxn08547), EC 2.3.1.15
   Glycerol-3-phosphate + Myristoyl-ACP => ACP + 1-tetradecanoyl-sn-glycerol 3-phosphate  (cytosol)

122. Lysophospholipase L1 (2-acylglycerophosphotidate, n-C14:0) (periplasm) (rxn08797), EC 3.1.1.5
   H2O + 1-tetradecanoyl-sn-glycerol 3-phosphate => H+ + Glycerol-3-phosphate + Myristic acid  (cytosol)

123. glycerol-3-phosphate acyltransferase (C16:0) (rxn08549), EC 2.3.1.15
   Glycerol-3-phosphate + Palmitoyl-ACP => ACP + 1-hexadecanoyl-sn-glycerol 3-phosphate  (cytosol)

124. 1-hexadecanoyl-sn-glycerol 3-phosphate O-acyltransferase (n-C16:0) (rxn08086), EC 2.3.1.51
   Palmitoyl-ACP + 1-hexadecanoyl-sn-glycerol 3-phosphate => ACP + 1,2-dihexadecanoyl-sn-glycerol 3-phosphate  (cytosol)

125. Phosphatidate phosphatase (n-C16:0) (rxn09065), EC 3.1.3.4
   H2O + 1,2-dihexadecanoyl-sn-glycerol 3-phosphate => Phosphate + H+ + 1,2-Diacyl-sn-glycerol dihexadecanoyl  (cytosol)

126. diacylglycerol kinase (n-C16:0) (rxn08297), EC 2.7.1.107
   ATP + 1,2-Diacyl-sn-glycerol dihexadecanoyl => ADP + 1,2-dihexadecanoyl-sn-glycerol 3-phosphate  (cytosol)

127. Lysophospholipase L1 (2-acylglycerophosphotidate, n-C16:0) (periplasm) (rxn08799), EC 3.1.1.5
   H2O + 1-hexadecanoyl-sn-glycerol 3-phosphate => H+ + Glycerol-3-phosphate + Palmitate  (cytosol)

128. glycerol-3-phosphate acyltransferase (C16:1) (rxn08550), EC 2.3.1.15
   Glycerol-3-phosphate + Hexadecenoyl-ACP => ACP + 1-hexadec-9-enoyl-sn-glycerol 3-phosphate  (cytosol)

129. 1-hexadec-7-enoyl-sn-glycerol 3-phosphate O-acyltransferase (n-C16:1) (rxn08087), EC 2.3.1.51
   Hexadecenoyl-ACP + 1-hexadec-9-enoyl-sn-glycerol 3-phosphate => ACP + 1,2-dihexadec-9-enoyl-sn-glycerol 3-phosphate  (cytosol)

130. Phosphatidate phosphatase (n-C16:1) (rxn09066), EC 3.1.3.4
   H2O + 1,2-dihexadec-9-enoyl-sn-glycerol 3-phosphate => Phosphate + H+ + 1,2-Diacyl-sn-glycerol dihexadec-9-enoyl  (cytosol)

131. diacylglycerol kinase (n-C16:1) (rxn08298), EC 2.7.1.107
   ATP + 1,2-Diacyl-sn-glycerol dihexadec-9-enoyl => ADP + 1,2-dihexadec-9-enoyl-sn-glycerol 3-phosphate  (cytosol)

132. Lysophospholipase L1 (2-acylglycerophosphotidate, n-C16:1) (periplasm) (rxn08800), EC 3.1.1.5
   H2O + 1-hexadec-9-enoyl-sn-glycerol 3-phosphate => H+ + Glycerol-3-phosphate + hexadecenoate  (cytosol)

133. glycerol-3-phosphate acyltransferase (C18:0) (rxn08551), EC 2.3.1.15
   Glycerol-3-phosphate + Octadecanoyl-ACP => ACP + 1-octadecanoyl-sn-glycerol 3-phosphate  (cytosol)

134. 1-octadecanoyl-sn-glycerol 3-phosphate O-acyltransferase (n-C18:0) (rxn08088), EC 2.3.1.51
   Octadecanoyl-ACP + 1-octadecanoyl-sn-glycerol 3-phosphate => ACP + 1,2-dioctadecanoyl-sn-glycerol 3-phosphate  (cytosol)

135. Phosphatidate phosphatase (n-C18:0) (rxn09067), EC 3.1.3.4
   H2O + 1,2-dioctadecanoyl-sn-glycerol 3-phosphate => Phosphate + H+ + 1,2-Diacyl-sn-glycerol dioctadecanoyl  (cytosol)

136. diacylglycerol kinase (n-C18:0) (rxn08299), EC 2.7.1.107
   ATP + 1,2-Diacyl-sn-glycerol dioctadecanoyl => ADP + 1,2-dioctadecanoyl-sn-glycerol 3-phosphate  (cytosol)

137. Lysophospholipase L1 (2-acylglycerophosphotidate, n-C18:0) (periplasm) (rxn08801), EC 3.1.1.5
   H2O + 1-octadecanoyl-sn-glycerol 3-phosphate => H+ + Glycerol-3-phosphate + ocdca  (cytosol)

138. palmitoyl-glycerol-3-phosphate O-acyltransferase (rxn10202), EC 2.3.1.15
   Glycerol-3-phosphate + Palmitoyl-CoA => CoA + 1-hexadecanoyl-sn-glycerol 3-phosphate  (cytosol)

139. palmitoyl-1-acylglycerol-3-phosphate O-acyltransferase (rxn10211), EC 2.3.1.51
   Palmitoyl-CoA + 1-hexadecanoyl-sn-glycerol 3-phosphate => CoA + 1,2-dihexadecanoyl-sn-glycerol 3-phosphate  (cytosol)

140. isoheptadecanoyl-glycerol-3-phosphate O-acyltransferase (rxn10205), EC 2.3.1.15
   Glycerol-3-phosphate + fa11coa => CoA + 1-isoheptadecanoyl-sn-glycerol 3-phosphate  (cytosol)

141. isoheptadecanoyl-1-acylglycerol-3-phosphate O-acyltransferase (rxn10214), EC 2.3.1.51
   fa11coa + 1-isoheptadecanoyl-sn-glycerol 3-phosphate => CoA + 1,2-diisoheptadecanoyl-sn-glycerol 3-phosphate  (cytosol)

142. isoheptadecanoyl-phosphatidic acid phosphatase (rxn10238), EC 3.1.3.4
   H2O + 1,2-diisoheptadecanoyl-sn-glycerol 3-phosphate => Phosphate + H+ + 1,2-Diisoheptadecanoyl-sn-glycerol  (cytosol)

143. isoheptadecanoyl-Diacylglycerol kinase (rxn10253), EC 2.7.1.107
   ATP + 1,2-Diisoheptadecanoyl-sn-glycerol => ADP + 1,2-diisoheptadecanoyl-sn-glycerol 3-phosphate  (cytosol)